C_acetobutylicum (DriesClose/Validation-PaRMMoSaHN): benzimidazolyl adenosylcobamide biosynthesis from adenosylcobinamide-GDP
Organism: an organism or community that the file does not name
6 reactions and 2 genes.

reaction | equation | compartment | EC | gene rule | PMID
Nicotinate-nucleotide:dimethylbenzimidazole phospho-D-ribosyltransferase | Nicotinate ribonucleotide + Dimethylbenzimidazole <=> H+ + Niacin + alpha-Ribazole 5'-phosphate | cytosol | 2.4.2.21 | BCPNCO_07170 | -
alpha-ribazole 5-phosphate phosphatase | H2O + alpha-Ribazole 5'-phosphate => Phosphate + alpha-Ribazole | cytosol | 3.1.3.73 | - | -
Adenosylcobalamin 5'-phosphate synthase | alpha-Ribazole + Adenosylcobinamide-GDP <=> H+ + GMP + Calomide | cytosol | 2.7.8.26 | BCPNCO_07230 | -
Nicotinate-nucleotide 5-hydroxybenzimidazole phosphoribosyltransferase | Nicotinate ribonucleotide + 5-hydroxybenzimidazole => H+ + Niacin + N1-(5-Phospho-alpha-D-ribosyl)-5-hydroxybenzimidazole | cytosol | 2.4.2.21 | BCPNCO_07170 | -
adenosylcobinamide-GDP ribazoletransferase | Adenosylcobinamide-GDP + N1-(5-Phospho-alpha-D-ribosyl)-5-hydroxybenzimidazole => H+ + GMP + Coalpha-[alpha-(5-hydroxybenzimidazolyl)]-Cobeta-adenosylcobamide 5'-phosphate | cytosol | 2.7.8.26 | BCPNCO_07230 | -
adenosylcobalamin/?-ribazole phosphatase | H2O + Coalpha-[alpha-(5-hydroxybenzimidazolyl)]-Cobeta-adenosylcobamide 5'-phosphate => Phosphate + Coalpha-[alpha-(5-hydroxybenzimidazolyl)]-Cobeta-adenosylcobamide | cytosol | 3.1.3.73 | - | -